One subsystem of JB_bin_3_pep (JianfengLiu1/Biohydrogen_GEMs_iMeta), a genome-scale metabolic model of an organism or community that the file does not name: 28 reactions and 7 genes.
The model file names no subsystems; reactions are grouped by the subsystem or pathway that their identifiers have in BiGG, VMH, KEGG or MetaCyc, so a group may be only a fragment of its pathway.

- Gly asn L + H2O ⇌ L-Asparagine + Glycine in the cytosol. Aminopeptidase, encoded by JB_bin_3_GM001228.
- Gly asp L + H2O ⇌ L-Aspartate + Glycine in the cytosol. Aminopeptidase, encoded by JB_bin_3_GM001228.
- Ala L asp L + H2O ⇌ L-Alanine + L-Aspartate in the cytosol. Aminopeptidase, encoded by JB_bin_3_GM001228.
- Ala-Gln + H2O ⇌ L-Alanine + L-Glutamine in the cytosol. Aminopeptidase, encoded by JB_bin_3_GM001228.
- H2O + H+ + Met L ala L C8H16N2O3S ⇌ L-Alanine + L-Methionine in the cytosol. Aminopeptidase, encoded by JB_bin_3_GM001228.
- Ala-L-Thr-L + H2O ⇌ L-Alanine + L-Threonine in the cytosol. Aminopeptidase, encoded by JB_bin_3_GM001228.
- L-alanylglycine + H2O ⇌ L-Alanine + Glycine in the cytosol. Aminopeptidase, encoded by JB_bin_3_GM001228.
- Ala L glu L + H2O ⇌ L-Alanine + L-Glutamate in the cytosol. Aminopeptidase, encoded by JB_bin_3_GM001228.
- Ala-Leu + H2O ⇌ L-Alanine + L-Leucine in the cytosol. Aminopeptidase, encoded by JB_bin_3_GM001228.
- Ala-His + H2O ⇌ L-Alanine + L-Histidine in the cytosol. Aminopeptidase, encoded by JB_bin_3_GM001228.
- Gly-Leu + H2O ⇌ Glycine + L-Leucine + H+ in the cytosol. Gly-Leu aminopeptidase, encoded by JB_bin_3_GM001228.
- Gly-Gln + H2O ⇌ L-Glutamine + Glycine in the cytosol. Aminopeptidase, encoded by JB_bin_3_GM001228.
- 2 ATP + L-Glutamine + H2O + Bicarbonate → 2 ADP + Carbamoyl phosphate + L-Glutamate + 2 H+ + Phosphate in the cytosol. Carbamoyl-phosphate synthase (glutamine-hydrolysing), encoded by JB_bin_3_GM001139 and JB_bin_3_GM001140.
- Gly glu L + H2O ⇌ L-Glutamate + Glycine in the cytosol. Aminopeptidase, encoded by JB_bin_3_GM001228.
- N2-Acetyl-L-ornithine + L-Glutamate ⇌ N-Acetyl-L-glutamate + Ornithine in the cytosol. Ornithine transacetylase (EC 2.3.1.35), encoded by JB_bin_3_GM000301. Rhea 15349, 15350; KEGG R02282; MetaNetX MNXR102221.
- Gly-Met + H2O ⇌ Glycine + L-Methionine in the cytosol. Aminopeptidase, encoded by JB_bin_3_GM001228.
- Gly-Cys + H2O ⇌ L-Cysteine + Glycine + H+ in the cytosol. Gly-Cys aminopeptidase, encoded by JB_bin_3_GM001228.
- Gly-Phe + H2O ⇌ Glycine + L-Phenylalanine + H+ in the cytosol. Gly-Phe aminopeptidase, encoded by JB_bin_3_GM001228.
- Gly-Tyr + H2O ⇌ Glycine + L-Tyrosine + H+ in the cytosol. Gly-Try aminopeptidase, encoded by JB_bin_3_GM001228.
- H2O + L-Threonine O-3-phosphate ⇌ Phosphate + L-Threonine in the cytosol. Phospho-threonine phosphatase, encoded by JB_bin_3_GM001803.
- Gly pro L C7H12N2O3 + H2O → Glycine + H+ + L-Proline in the cytosol. Aminopeptidase, encoded by JB_bin_3_GM001228.
- H2O + Proline-histidine-glutamine tripeptide → L-Glutamate + L-Histidine + L-Proline in the cytosol. Aminopeptidase, encoded by JB_bin_3_GM001228.
- H2O + Lysine-glutamine-glycine tripeptide → L-Glutamate + Glycine + L-Lysine in the cytosol. Aminopeptidase, encoded by JB_bin_3_GM001228.
- Glycine-glycine-glutamine tripeptide + H2O → L-Glutamine + 2 Glycine in the cytosol. Aminopeptidase, encoded by JB_bin_3_GM001228.
- H2O + Serine-glutamine-glycine tripeptide → L-Glutamate + Glycine + L-Serine in the cytosol. Aminopeptidase, encoded by JB_bin_3_GM001228.
- LL-2,6-Diaminoheptanedioate + 2-Oxoglutarate → L-Glutamate + H2O + H+ + 2,3,4,5-Tetrahydrodipicolinate in the cytosol. LL-diaminopimelate aminotransferase (EC 2.6.1.83), encoded by JB_bin_3_GM000891. Rhea 23988, 23989; KEGG R07613; MetaNetX MNXR97144.
- H2O + 1-(5-Phosphoribosyl)-ATP → Diphosphate + 1-(5-Phosphoribosyl)-AMP + H+ in the cytosol. Phosphoribosyl-ATP pyrophosphatase, encoded by JB_bin_3_GM002194.
- L-Homoserine + O-Phospho-L-serine → O-Phospho-L-homoserine + L-Serine in the cytosol. Phosphoserine:homoserine phosphotransferase, no gene assigned. MetaNetX MNXR104599.

Genes: JB_bin_3_GM001228, JB_bin_3_GM001139, JB_bin_3_GM001140, JB_bin_3_GM000891, JB_bin_3_GM000301, JB_bin_3_GM002194, JB_bin_3_GM001803

Subsystem: Amino Acid Metabolism